Atrazine degradation in Lactobacillus acidophilus 30SC
Subsystem of Lactobacillus acidophilus 30SC (Tjmoutinho/Lactobacillus), a genome-scale metabolic model of Lactobacillus acidophilus 30SC. It holds 4 reactions and 3 genes.
The model file names no subsystems; reactions are grouped by the subsystem or pathway that their identifiers have in BiGG, VMH, KEGG or MetaCyc, so a group may be only a fragment of its pathway.

1. rxn04779 (rxn04779_c), EC 3.5.4.-
   H2O + H+ + Cyromazine <=> NH3 + N-Cyclopropylammeline  (cytosol)
   Genes: 891391_._3_._peg_._204

2. rxn04780 (rxn04780_c), EC 3.5.4.-
   H2O + H+ + N-Cyclopropylammeline <=> NH3 + N-Cyclopropylammelide  (cytosol)
   Genes: 891391_._3_._peg_._204

3. rxn04781 (rxn04781_c), EC 3.5.4.-
   H2O + H+ + N-Cyclopropylammelide <=> Cyanuric acid + Cyclopropylamine  (cytosol)
   Genes: 891391_._3_._peg_._204

4. biuret amidohydrolase (rxn03849_c), EC 3.5.1.84
   H2O + Biuret <=> NH3 + Allophanate  (cytosol)
   Genes: 891391_._3_._peg_._57 or 891391_._3_._peg_._824

Genes: 891391_._3_._peg_._204, 891391_._3_._peg_._57, 891391_._3_._peg_._824